Pathway: Pentose and glucuronate interconversions - Cobetia sp. cqz5-12
KEGG pathway cobc00040
Organism: Cobetia sp. cqz5-12 (Prokaryotes > Bacteria > other Gammaproteobacteria > Cobetia)
Projected from a reference pathway through KEGG orthologs, so not all of it need apply to this organism.
Only part of this genome's gene assignments is listed here.
Class: Metabolism > Carbohydrate metabolism

[Reactions]
- UDP-glucose <=> UDP-glucuronate. UDP-glucose + H2O + 2 NAD+ <=> UDP-glucuronate + 2 NADH + 2 H+ (R00286, EC 1.1.1.22). Catalysed by UDPglucose 6-dehydrogenase: F8A90_08810, F8A90_11040, F8A90_11630, F8A90_12280.
- D-Xylulose <=> D-Xylulose 5-phosphate. ATP + D-Xylulose <=> ADP + D-Xylulose 5-phosphate (R01639, EC 2.7.1.17). Catalysed by xylulokinase: xylB (F8A90_05955).
- D-Glucose 1-phosphate => UDP-glucose. UTP + D-Glucose 1-phosphate <=> Diphosphate + UDP-glucose (R00289, EC 2.7.7.9). Catalysed by UTP--glucose-1-phosphate uridylyltransferase: galU (F8A90_08805).
- D-Mannonate <=> 2-Dehydro-3-deoxy-D-gluconate. D-Mannonate <=> 2-Dehydro-3-deoxy-D-gluconate + H2O (R05606, EC 4.2.1.8). Catalysed by mannonate dehydratase: uxuA (F8A90_10740).
- D-Xylose => D-Xylonolactone. D-Xylose + NAD+ <=> D-Xylonolactone + NADH + H+ (R01429, EC 1.1.1.175). Catalysed by D-xylose 1-dehydrogenase: F8A90_06680.
- 2,5-Dioxopentanoate => 2-Oxoglutarate. 2,5-Dioxopentanoate + NADP+ + H2O <=> 2-Oxoglutarate + NADPH + H+ (R00264, EC 1.2.1.26). Catalysed by 2,5-dioxopentanoate dehydrogenase: F8A90_10700, F8A90_11195.
- 4-Deoxy-L-threo-hex-4-enopyranuronate <=> 5-Dehydro-4-deoxy-D-glucuronate (R13196, EC 4.2.99.25). Catalysed by unsaturated pyranuronate lyase: F8A90_10440.
- 2-Dehydro-3-deoxy-D-gluconate <=> (4S)-4,6-Dihydroxy-2,5-dioxohexanoate. 2-Dehydro-3-deoxy-D-gluconate + NAD+ <=> (4S)-4,6-Dihydroxy-2,5-dioxohexanoate + NADH + H+ (R01542, EC 1.1.1.127). Catalysed by 2-dehydro-3-deoxy-D-gluconate 5-dehydrogenase: F8A90_06910.
- D-Ribulose 5-phosphate <=> D-Xylulose 5-phosphate (R01529, EC 5.1.3.1). Catalysed by ribulose-phosphate 3-epimerase: F8A90_03050.
